One subsystem of iPfu, Genome-scale metabolic model of Pyrococcus furiosus Strain DSM 3638 (zhanglab/GEM-iPfu), a genome-scale metabolic model of an organism or community that the file does not name: 5 reactions and 3 genes.

- alpha-D-Ribose 5-phosphate (R5P) ⇌ D-Ribulose 5-phosphate (Ru5P) in the cytosol. D-ribose-5-phosphate aldose-ketose-isomerase (EC 5.3.1.6), encoded by PF1258.
- Formaldehyde (FA) + D-Ribulose 5-phosphate (Ru5P) ⇌ D-arabino-Hex-3-ulose 6-phosphate (A3H6P) in the cytosol. 3-Hexulose-6-phosphate synthase (HPS) (EC 4.1.2.43), encoded by PF0220. PMID 16788179. "This enzyme has been identified in Thermococcus kodakarensis (Tko):Tko possesses a single open reading frame (TK0475) encoding an 3-hexulose-6-phosphate synthase (HPS-) and 6-phospho-3-hexuloisomerase (PHI-) fused protein. [pmid:16788179]"
- D-arabino-Hex-3-ulose 6-phosphate (A3H6P) ⇌ D-Fructose 6-phosphate (F6P) in the cytosol. D-arabino-hex-3-ulose-6-phosphate isomerase, 6-phospho-3-hexuloisomerase (PHI) (EC 5.3.1.27), encoded by PF0220. PMID 16788179. "This enzyme has been identified in Thermococcus kodakarensis (Tko):Tko possesses a single open reading frame (TK0475) encoding an 3-hexulose-6-phosphate synthase (HPS-) and 6-phospho-3-hexuloisomerase (PHI-) fused protein. [pmid:16788179] beta-D-Fructose 6-phosphate (C05345) change to generic D-Fructose 6-phosphate (C00085), to keep consistent as other reactions in the GEM"
- NAD + D-Glucose → NADH + Proton (H+) + D-Glucono-1,5-lactone in the cytosol. D-Glucose:NAD+ 1-oxoreductase (EC 1.1.1.47), encoded by PF1853. "C00221 (beta-D-Glucose) change to C00031 (D-Glucose) to keep consistent as other reactions in the GEM"
- NADP + D-Glucose → NADPH + Proton (H+) + D-Glucono-1,5-lactone in the cytosol. D-Glucose:NADP+ 1-oxoreductase (EC 1.1.1.47), encoded by PF1853. "C00221 (beta-D-Glucose) change to C00031 (D-Glucose) to keep consistent as other reactions in the GEM"

Genes: PF1258, PF1853, PF0220

Subsystem: "Central carbon metabolism, Pentose phosphate pathway"